A KEGG organism pathway
Organism: Rhodoferax sp. BAB1 (Prokaryotes > Bacteria > Betaproteobacteria > Rhodoferax)
The steps and any description are KEGG's general ones. This genome's genes are matched to them by orthology.
Only part of this genome's gene assignments is listed here.

Genes
* sbcB (HTY51_09315): exodeoxyribonuclease I [K01141; EC 3.1.11.1]
* ligA (HTY51_08200): DNA ligase (NAD+) [K01972; EC 6.5.1.2]
* dnaE (HTY51_05610): DNA polymerase III subunit alpha [K02337; EC 2.7.7.7]
* HTY51_07725: DNA polymerase III subunit chi [K02339; EC 2.7.7.7]
* HTY51_09120: 3'-5' exonuclease [K02342; EC 2.7.7.7]
* dnaX (HTY51_06040): DNA polymerase III subunit gamma/tau [K02343; EC 2.7.7.7]
* ssb (HTY51_17295): single-strand DNA-binding protein [K03111]
* mutS (HTY51_11090): DNA mismatch repair protein MutS [K03555]
* mutL (HTY51_10485): DNA mismatch repair protein MutL [K03572]
* xseA (HTY51_09430): exodeoxyribonuclease VII large subunit [K03601; EC 3.1.11.6]
* recJ (HTY51_12300): single-stranded-DNA-specific exonuclease [K07462; EC 3.1.-.-]

Name of this pathway: Mismatch repair - Rhodoferax sp. BAB1
KEGG pathway rhob03430
Class: Genetic Information Processing > Replication and repair
